# Fatty acid metabolism - Poriferisphaera corsica
KEGG pathway pcor01212
Organism: Poriferisphaera corsica (Prokaryotes > Bacteria > Planctomycetota > Poriferisphaera)
The steps and any description are KEGG's general ones. This genome's genes are matched to them by orthology.
Class: Pathway map

Fatty acid biosynthesis, elongation (module M00083, complete in this genome):
1. Acetyl-[acyl-carrier protein] + Malonyl-[acyl-carrier protein] => Acetoacetyl-[acp]. Acetyl-[acyl-carrier protein] + Malonyl-[acyl-carrier protein] <=> Acetoacetyl-[acp] + CO2 + Acyl-carrier protein (R04355, EC 2.3.1.179). Catalysed by 3-oxoacyl-[acyl-carrier-protein] synthase II: fabF_1 (KS4_09080), fabF_2 (KS4_26740), fabF_3 (KS4_30150), fabF_4 (KS4_30170).
2. Acetoacetyl-[acp] => (3R)-3-Hydroxybutanoyl-[acyl-carrier protein]. (3R)-3-Hydroxybutanoyl-[acyl-carrier protein] + NADP+ <=> Acetoacetyl-[acp] + NADPH + H+ (R04533, EC 1.1.1.100). Catalysed by 3-oxoacyl-[acyl-carrier protein] reductase: fabG (KS4_09100).
3. (3R)-3-Hydroxybutanoyl-[acyl-carrier protein] => But-2-enoyl-[acyl-carrier protein]. (3R)-3-Hydroxybutanoyl-[acyl-carrier protein] <=> But-2-enoyl-[acyl-carrier protein] + H2O (R04428, EC 4.2.1.59). Catalysed by 3-hydroxyacyl-[acyl-carrier-protein] dehydratase: fabZ_1 (KS4_05370), fabZ_2 (KS4_05390), fabZ_3 (KS4_18470); UDP-3-O-[3-hydroxymyristoyl] N-acetylglucosamine deacetylase / 3-hydroxyacyl-[acyl-carrier-protein] dehydratase: lpxC (KS4_02050).
4. But-2-enoyl-[acyl-carrier protein] => Butyryl-[acp]. Butyryl-[acp] + NAD+ <=> But-2-enoyl-[acyl-carrier protein] + NADH + H+ (R04429, EC 1.3.1.9). Catalysed by enoyl-[acyl-carrier protein] reductase I: fabI (KS4_24290). Alternatively: Butyryl-[acp] + NADP+ <=> But-2-enoyl-[acyl-carrier protein] + NADPH + H+ (R04430, EC 1.3.1.10). Catalysed by enoyl-[acyl-carrier protein] reductase I: fabI.
5. Butyryl-[acp] + Malonyl-[acyl-carrier protein] => 3-Oxohexanoyl-[acp]. Butyryl-[acp] + Malonyl-[acyl-carrier protein] <=> 3-Oxohexanoyl-[acp] + CO2 + Acyl-carrier protein (R04952, EC 2.3.1.179). Catalysed by 3-oxoacyl-[acyl-carrier-protein] synthase II: fabF_1, fabF_2, fabF_3, fabF_4.
6. 3-Oxohexanoyl-[acp] => (3R)-3-Hydroxyhexanoyl-[acyl-carrier protein]. (3R)-3-Hydroxyhexanoyl-[acyl-carrier protein] + NADP+ <=> 3-Oxohexanoyl-[acp] + NADPH + H+ (R04953, EC 1.1.1.100). Catalysed by 3-oxoacyl-[acyl-carrier protein] reductase: fabG.
7. (3R)-3-Hydroxyhexanoyl-[acyl-carrier protein] => trans-Hex-2-enoyl-[acp]. (3R)-3-Hydroxyhexanoyl-[acyl-carrier protein] <=> trans-Hex-2-enoyl-[acp] + H2O (R04954, EC 4.2.1.59). Catalysed by 3-hydroxyacyl-[acyl-carrier-protein] dehydratase: fabZ_1, fabZ_2, fabZ_3; UDP-3-O-[3-hydroxymyristoyl] N-acetylglucosamine deacetylase / 3-hydroxyacyl-[acyl-carrier-protein] dehydratase: lpxC.
8. trans-Hex-2-enoyl-[acp] => Hexanoyl-[acp]. Hexanoyl-[acp] + NAD+ <=> trans-Hex-2-enoyl-[acp] + NADH + H+ (R04955, EC 1.3.1.9). Catalysed by enoyl-[acyl-carrier protein] reductase I: fabI. Alternatively: Hexanoyl-[acp] + NADP+ <=> trans-Hex-2-enoyl-[acp] + NADPH + H+ (R04956, EC 1.3.1.10). Catalysed by enoyl-[acyl-carrier protein] reductase I: fabI.
9. Hexanoyl-[acp] + Malonyl-[acyl-carrier protein] => 3-Oxooctanoyl-[acp]. Hexanoyl-[acp] + Malonyl-[acyl-carrier protein] <=> 3-Oxooctanoyl-[acp] + CO2 + Acyl-carrier protein (R04957, EC 2.3.1.179). Catalysed by 3-oxoacyl-[acyl-carrier-protein] synthase II: fabF_1, fabF_2, fabF_3, fabF_4.
10. 3-Oxooctanoyl-[acp] => (3R)-3-Hydroxyoctanoyl-[acyl-carrier protein]. (3R)-3-Hydroxyoctanoyl-[acyl-carrier protein] + NADP+ <=> 3-Oxooctanoyl-[acp] + NADPH + H+ (R04536, EC 1.1.1.100). Catalysed by 3-oxoacyl-[acyl-carrier protein] reductase: fabG.
11. (3R)-3-Hydroxyoctanoyl-[acyl-carrier protein] => trans-Oct-2-enoyl-[acp]. (3R)-3-Hydroxyoctanoyl-[acyl-carrier protein] <=> trans-Oct-2-enoyl-[acp] + H2O (R04537, EC 4.2.1.59). Catalysed by 3-hydroxyacyl-[acyl-carrier-protein] dehydratase: fabZ_1, fabZ_2, fabZ_3; UDP-3-O-[3-hydroxymyristoyl] N-acetylglucosamine deacetylase / 3-hydroxyacyl-[acyl-carrier-protein] dehydratase: lpxC.
12. trans-Oct-2-enoyl-[acp] => Octanoyl-[acp]. Octanoyl-[acp] + NAD+ <=> trans-Oct-2-enoyl-[acp] + NADH + H+ (R04958, EC 1.3.1.9). Catalysed by enoyl-[acyl-carrier protein] reductase I: fabI. Alternatively: Octanoyl-[acp] + NADP+ <=> trans-Oct-2-enoyl-[acp] + NADPH + H+ (R04959, EC 1.3.1.10). Catalysed by enoyl-[acyl-carrier protein] reductase I: fabI.
13. Octanoyl-[acp] + Malonyl-[acyl-carrier protein] => 3-Oxodecanoyl-[acp]. Octanoyl-[acp] + Malonyl-[acyl-carrier protein] <=> 3-Oxodecanoyl-[acp] + CO2 + Acyl-carrier protein (R04960, EC 2.3.1.179). Catalysed by 3-oxoacyl-[acyl-carrier-protein] synthase II: fabF_1, fabF_2, fabF_3, fabF_4.
14. 3-Oxodecanoyl-[acp] => (3R)-3-Hydroxydecanoyl-[acyl-carrier protein]. (3R)-3-Hydroxydecanoyl-[acyl-carrier protein] + NADP+ <=> 3-Oxodecanoyl-[acp] + NADPH (R04534, EC 1.1.1.100). Catalysed by 3-oxoacyl-[acyl-carrier protein] reductase: fabG.
15. (3R)-3-Hydroxydecanoyl-[acyl-carrier protein] => trans-Dec-2-enoyl-[acp]. (3R)-3-Hydroxydecanoyl-[acyl-carrier protein] <=> trans-Dec-2-enoyl-[acp] + H2O (R04535, EC 4.2.1.59). Catalysed by 3-hydroxyacyl-[acyl-carrier-protein] dehydratase: fabZ_1, fabZ_2, fabZ_3; UDP-3-O-[3-hydroxymyristoyl] N-acetylglucosamine deacetylase / 3-hydroxyacyl-[acyl-carrier-protein] dehydratase: lpxC.
16. trans-Dec-2-enoyl-[acp] => Decanoyl-[acp]. Decanoyl-[acp] + NAD+ <=> trans-Dec-2-enoyl-[acp] + NADH + H+ (R04961, EC 1.3.1.9). Catalysed by enoyl-[acyl-carrier protein] reductase I: fabI. Alternatively: Decanoyl-[acp] + NADP+ <=> trans-Dec-2-enoyl-[acp] + NADPH + H+ (R04962, EC 1.3.1.10). Catalysed by enoyl-[acyl-carrier protein] reductase I: fabI.
17. Decanoyl-[acp] + Malonyl-[acyl-carrier protein] => 3-Oxododecanoyl-[acp]. Decanoyl-[acp] + Malonyl-[acyl-carrier protein] <=> 3-Oxododecanoyl-[acp] + CO2 + Acyl-carrier protein (R04963, EC 2.3.1.179). Catalysed by 3-oxoacyl-[acyl-carrier-protein] synthase II: fabF_1, fabF_2, fabF_3, fabF_4.
18. 3-Oxododecanoyl-[acp] => (3R)-3-Hydroxydodecanoyl-[acyl-carrier protein]. (3R)-3-Hydroxydodecanoyl-[acyl-carrier protein] + NADP+ <=> 3-Oxododecanoyl-[acp] + NADPH + H+ (R04964, EC 1.1.1.100). Catalysed by 3-oxoacyl-[acyl-carrier protein] reductase: fabG.
19. (3R)-3-Hydroxydodecanoyl-[acyl-carrier protein] => trans-Dodec-2-enoyl-[acp]. (3R)-3-Hydroxydodecanoyl-[acyl-carrier protein] <=> trans-Dodec-2-enoyl-[acp] + H2O (R04965, EC 4.2.1.59). Catalysed by 3-hydroxyacyl-[acyl-carrier-protein] dehydratase: fabZ_1, fabZ_2, fabZ_3; UDP-3-O-[3-hydroxymyristoyl] N-acetylglucosamine deacetylase / 3-hydroxyacyl-[acyl-carrier-protein] dehydratase: lpxC.
20. trans-Dodec-2-enoyl-[acp] => Dodecanoyl-[acyl-carrier protein]. Dodecanoyl-[acyl-carrier protein] + NAD+ <=> trans-Dodec-2-enoyl-[acp] + NADH + H+ (R04724, EC 1.3.1.9). Catalysed by enoyl-[acyl-carrier protein] reductase I: fabI. Alternatively: Dodecanoyl-[acyl-carrier protein] + NADP+ <=> trans-Dodec-2-enoyl-[acp] + NADPH + H+ (R04725, EC 1.3.1.10). Catalysed by enoyl-[acyl-carrier protein] reductase I: fabI.
21. Dodecanoyl-[acyl-carrier protein] + Malonyl-[acyl-carrier protein] => 3-Oxotetradecanoyl-[acp]. Dodecanoyl-[acyl-carrier protein] + Malonyl-[acyl-carrier protein] <=> 3-Oxotetradecanoyl-[acp] + CO2 + Acyl-carrier protein (R04726, EC 2.3.1.179). Catalysed by 3-oxoacyl-[acyl-carrier-protein] synthase II: fabF_1, fabF_2, fabF_3, fabF_4.
22. 3-Oxotetradecanoyl-[acp] => (3R)-3-Hydroxytetradecanoyl-[acyl-carrier protein]. (3R)-3-Hydroxytetradecanoyl-[acyl-carrier protein] + NADP+ <=> 3-Oxotetradecanoyl-[acp] + NADPH + H+ (R04566, EC 1.1.1.100). Catalysed by 3-oxoacyl-[acyl-carrier protein] reductase: fabG.
23. (3R)-3-Hydroxytetradecanoyl-[acyl-carrier protein] => trans-Tetradec-2-enoyl-[acp]. (3R)-3-Hydroxytetradecanoyl-[acyl-carrier protein] <=> trans-Tetradec-2-enoyl-[acp] + H2O (R04568, EC 4.2.1.59). Catalysed by 3-hydroxyacyl-[acyl-carrier-protein] dehydratase: fabZ_1, fabZ_2, fabZ_3; UDP-3-O-[3-hydroxymyristoyl] N-acetylglucosamine deacetylase / 3-hydroxyacyl-[acyl-carrier-protein] dehydratase: lpxC.
24. trans-Tetradec-2-enoyl-[acp] => Tetradecanoyl-[acp]. Tetradecanoyl-[acp] + NAD+ <=> trans-Tetradec-2-enoyl-[acp] + NADH + H+ (R04966, EC 1.3.1.9). Catalysed by enoyl-[acyl-carrier protein] reductase I: fabI. Alternatively: Tetradecanoyl-[acp] + NADP+ <=> trans-Tetradec-2-enoyl-[acp] + NADPH + H+ (R04967, EC 1.3.1.10). Catalysed by enoyl-[acyl-carrier protein] reductase I: fabI.
25. Tetradecanoyl-[acp] + Malonyl-[acyl-carrier protein] => 3-Oxohexadecanoyl-[acp]. Tetradecanoyl-[acp] + Malonyl-[acyl-carrier protein] <=> 3-Oxohexadecanoyl-[acp] + CO2 + Acyl-carrier protein (R04968, EC 2.3.1.179). Catalysed by 3-oxoacyl-[acyl-carrier-protein] synthase II: fabF_1, fabF_2, fabF_3, fabF_4.
26. 3-Oxohexadecanoyl-[acp] => (3R)-3-Hydroxypalmitoyl-[acyl-carrier protein]. (3R)-3-Hydroxypalmitoyl-[acyl-carrier protein] + NADP+ <=> 3-Oxohexadecanoyl-[acp] + NADPH + H+ (R04543, EC 1.1.1.100). Catalysed by 3-oxoacyl-[acyl-carrier protein] reductase: fabG.
27. (3R)-3-Hydroxypalmitoyl-[acyl-carrier protein] => trans-Hexadec-2-enoyl-[acp]. (3R)-3-Hydroxypalmitoyl-[acyl-carrier protein] <=> trans-Hexadec-2-enoyl-[acp] + H2O (R04544, EC 4.2.1.59). Catalysed by 3-hydroxyacyl-[acyl-carrier-protein] dehydratase: fabZ_1, fabZ_2, fabZ_3; UDP-3-O-[3-hydroxymyristoyl] N-acetylglucosamine deacetylase / 3-hydroxyacyl-[acyl-carrier-protein] dehydratase: lpxC.
28. trans-Hexadec-2-enoyl-[acp] => Hexadecanoyl-[acp]. Hexadecanoyl-[acp] + NAD+ <=> trans-Hexadec-2-enoyl-[acp] + NADH + H+ (R04969, EC 1.3.1.9). Catalysed by enoyl-[acyl-carrier protein] reductase I: fabI. Alternatively: Hexadecanoyl-[acp] + NADP+ <=> trans-Hexadec-2-enoyl-[acp] + NADPH + H+ (R04970, EC 1.3.1.10). Catalysed by enoyl-[acyl-carrier protein] reductase I: fabI.

Fatty acid biosynthesis, initiation (module M00082, complete in this genome):
1. Acetyl-CoA => Malonyl-CoA. ATP + Acetyl-CoA + HCO3- <=> ADP + Orthophosphate + Malonyl-CoA (R00742, EC 6.4.1.2). Catalysed by acetyl-CoA carboxylase, biotin carboxylase subunit: accC (KS4_22860); acetyl-CoA carboxylase carboxyl transferase subunit alpha: accA (KS4_16750); acetyl-CoA carboxylase carboxyl transferase subunit beta: accD (KS4_10270); acetyl-CoA carboxylase biotin carboxyl carrier protein: accB (KS4_22870).
2. Malonyl-CoA => Malonyl-[acyl-carrier protein]. Malonyl-CoA + Acyl-carrier protein <=> CoA + Malonyl-[acyl-carrier protein] (R01626, EC 2.3.1.39). Catalysed by [acyl-carrier-protein] S-malonyltransferase: fabD (KS4_09160).
3. From the substrate of step 1: Acetyl-CoA => Acetyl-[acyl-carrier protein]. Reaction R01624. No gene is listed for this step.
4. Acetyl-[acyl-carrier protein] + Malonyl-[acyl-carrier protein] => Acetoacetyl-[acp]. Reaction R04355 (fabF_1, fabF_2, fabF_3, fabF_4), as in step 1 of module M00083.
Alternative to steps 3-4: Acetyl-CoA + Malonyl-[acyl-carrier protein] => Acetoacetyl-[acp]. Acetyl-CoA + Malonyl-[acyl-carrier protein] <=> Acetoacetyl-[acp] + CoA + CO2 (R10707, EC 2.3.1.180). Catalysed by 3-oxoacyl-[acyl-carrier-protein] synthase III: fabH (KS4_09250).

Further reactions:
Hexadecanoic acid => Palmitoyl-CoA. ATP + Hexadecanoic acid + CoA <=> AMP + Palmitoyl-CoA + Diphosphate (R01280, EC 6.2.1.3). Catalysed by long-chain-fatty-acid---CoA ligase: lcfB (KS4_34090).
Hexadecanoyl-[acp] => 3-Oxostearoyl-[acp]. Hexadecanoyl-[acp] + Malonyl-[acyl-carrier protein] <=> 3-Oxostearoyl-[acp] + Acyl-carrier protein + CO2 (R07762, EC 2.3.1.179). Catalysed by 3-oxoacyl-[acyl-carrier-protein] synthase II: fabF_1, fabF_2, fabF_3, fabF_4.
3-Oxostearoyl-[acp] => (3R)-3-Hydroxyoctadecanoyl-[acyl-carrier protein]. 3-Oxostearoyl-[acp] + NADPH + H+ <=> (3R)-3-Hydroxyoctadecanoyl-[acyl-carrier protein] + NADP+ (R07763, EC 1.1.1.100). Catalysed by 3-oxoacyl-[acyl-carrier protein] reductase: fabG.
(3R)-3-Hydroxyoctadecanoyl-[acyl-carrier protein] => (2E)-Octadecenoyl-[acp]. (3R)-3-Hydroxyoctadecanoyl-[acyl-carrier protein] <=> (2E)-Octadecenoyl-[acp] + H2O (R07764, EC 2.3.1.-, 4.2.1.-). Catalysed by 3-hydroxyacyl-[acyl-carrier-protein] dehydratase: fabZ_1, fabZ_2, fabZ_3.
(2E)-Octadecenoyl-[acp] => Octadecanoyl-[acyl-carrier protein]. (2E)-Octadecenoyl-[acp] + NADH + H+ <=> Octadecanoyl-[acyl-carrier protein] + NAD+ (R07765, EC 1.3.1.9). Catalysed by enoyl-[acyl-carrier protein] reductase I: fabI.

Modules complete in this genome:
beta-Oxidation, acyl-CoA synthesis (M00086)
Fatty acid biosynthesis, initiation (M00082)
Fatty acid biosynthesis, elongation (M00083)
